SRR9275493.asm1 (Gibbons-Lab/2021_microbiome_course_data): Tryptophan metabolism
Organism: an organism or community that the file does not name
3 reactions and 5 genes.
The model file names no subsystems; reactions are grouped by the subsystem or pathway that their identifiers have in BiGG, VMH, KEGG or MetaCyc, so a group may be only a fragment of its pathway.

1. Aldehyde dehydrogenase (indole-3-acetaldehyde, NAD) (ALDD20x), EC 1.2.1.3
   H2O + Indole 3 acetaldehyde + Nicotinamide adenine dinucleotide -> 2 H+ + Indole 3 acetate + Nicotinamide adenine dinucleotide - reduced  (cytosol)
   Genes: k141_187_131

2. ODH2E
   2 Oxoadipate + Coenzyme A + Nicotinamide adenine dinucleotide -> CO2 + Glutaryl-CoA mitochondria + Nicotinamide adenine dinucleotide - reduced  (cytosol)

3. Tryptophan transaminase (TRPTA), EC 2.6.1.27
   2-Oxoglutarate + L-Tryptophan <-> L-Glutamate + Indolepyruvate  (cytosol)
   Genes: k141_144_5 or k141_187_150 or k141_260_21 or k141_87_20